Carnitine biosynthesis in an organism or community that the file does not name
Subsystem of complete metabolite info (LewisLabUCSD/celegans_reconciliation), a genome-scale metabolic model of an organism or community that the file does not name. It holds 7 reactions and 28 genes.

1. trimethyllysine dioxygenase (RM03451)
   2-Oxoglutarate [extracellular space] + Trimethylamine [extracellular space] + Norepinephrine [cytosol] -> CO2 [extracellular space] + 3-Hydroxy-N6,N6,N6-trimethyl-L-lysine [mitochondrion] + Stearoyl-CoA (n-C18:0CoA) [nucleus]
   Genes: gbh-2

2. 3-hydroxy-6-N-trimethyllysine aldolase (RC03284)
   3-Hydroxy-N6,N6,N6-trimethyl-L-lysine [cytosol] -> 4-Trimethylammoniobutanal [cytosol] + L-Glutamyl-tRNA(Glu) [mitochondrion]
   Genes: unknown gene

3. 4-Trimethylammoniobutanal:NAD+ 1-oxidoreductase (RC03283)
   4-Trimethylammoniobutanal [cytosol] + h_i [cytosol] + N4 Acetylaminobutanal [cytosol] -> 2 Guanine [mitochondrion] + 4-Trimethylammoniobutanoate [cytosol] + Nicotinate [extracellular space]
   Genes: (alh-2 or alh-4) or alh-12

4. 4-Trimethylammoniobutanoate,2-oxoglutarate:oxygen oxidoreductase (3-hydroxylating) (RC02397)
   akdhap [cytosol] + 4-Trimethylammoniobutanoate [cytosol] + nrdh_ox [extracellular space] -> Carbon monoxide [extracellular space] + crmp [nucleus] + Stearoyl-CoA (n-C18:0CoA) [cytosol]
   Genes: gbh-1

5. artificial transformation of peptide to peptidyl-lysine (RCC0159)
   Peptidyl-L-lysine [cytosol] + 5alpha-Cholest-7-en-3beta-ol [cytosol] -> h_i [cytosol] + Phosphoenolpyruvate [nucleus]
   Genes: NA

6. Protein lysine peptidase (RC04313)
   h_i [cytosol] + Peptidyl-L-lysine [cytosol] -> Thymidine [nucleus]
   Genes: unknown gene

7. Protein-lysine methylase (RCC0177)
   3 amehl [extracellular space] + Phosphoenolpyruvate [nucleus] -> 3 Guanine [mitochondrion] + 3 ag3pc [cytosol] + Peptidyl-L-lysine [cytosol]
   Genes: (set-16 or lin-59 or (met-1 or set-12) or set-2 or met-2 or set-11 or mes-2 or set-23 or (dot-1.1 or dot-1.2 or dot-1.3 or dot-1.4 or dot-1.5) or set-4 or set-1) or (set-13 or set-15 or set-21 or set-32 or set-33 or set-6)

Genes: alh-2, alh-4, alh-12, gbh-1, NA, set-16, lin-59, met-1, set-12, set-2, met-2, set-11, mes-2, set-23, dot-1.1, dot-1.2, dot-1.3, dot-1.4, dot-1.5, set-4, set-1, set-13, set-15, set-21, set-32, set-33, set-6, gbh-2